Polyketide sugar unit biosynthesis in Corynebacterium pseudotuberculosis Cp162
Subsystem of Path2Models BMID000000142446, a genome-scale metabolic model of Corynebacterium pseudotuberculosis Cp162. It holds 2 reactions and 2 genes.
The model assigns no subsystems; reactions are grouped by the KEGG pathway of their KEGG reaction, so a group may be only a fragment of its pathway. Arrows are two-way because the pipeline did not curate directions.

reaction | equation | compartment | EC | gene rule | PMID
MNXR5009_i: dTDPglucose 4,6-hydro-lyase | H2O + dTDP-4-dehydro-6-deoxy-alpha-D-glucose ⇌ dTDP-alpha-D-glucose | intracellular | 4.2.1.46 | Cp162_0232 | -
MNXR31449_i: dTTP:alpha-D-glucose-1-phosphate thymidylyltransferase | H(+) + diphosphate(3-) + dTDP-alpha-D-glucose ⇌ H(+) + dTTP(3-) + alpha-D-glucose 1-phosphate(2-) | intracellular | 2.7.7.24, 2.7.7.33 | Cp162_0230 | -